AGORA2 Acinetobacter baumannii 6014059: Others
Organism: Acinetobacter baumannii 6014059
4 reactions and 8 genes.

1. Malonate decarboxylase, EC 4.1.1.89
   Malonate + proton => Acetate + Carbon dioxide  (cytosol)
   Genes: Acinetobacter_baumannii_6014059__.RAST.CDS.3771 and Acinetobacter_baumannii_6014059__.RAST.CDS.3769 and unknown gene and Acinetobacter_baumannii_6014059__.RAST.CDS.3773 and unknown gene and Acinetobacter_baumannii_6014059__.RAST.CDS.3772 and unknown gene

2. NADPH protein-disulfide oxidoreductase
   Nicotinamide adenine dinucleotide phosphate + Protein dithiol <=> proton + Nicotinamide adenine dinucleotide phosphate - reduced + Protein disulfide  (cytosol)
   Genes: Acinetobacter_baumannii_6014059__.RAST.CDS.545

3. Tricarballylate oxidase
   Ubiquinone-8 + Tricarballylate => cis-Aconitate + Ubiquinol-8  (cytosol)
   Genes: Acinetobacter_baumannii_6014059__.RAST.CDS.3160 and Acinetobacter_baumannii_6014059__.RAST.CDS.3159

4. Peptide-methionine thioredoxin-disulfide S-oxidoreductase
   Water + Peptide-L-methionine + Oxidized thioredoxin <=> Peptide-L-methionine (R)-S-oxide + Reduced thioredoxin  (cytosol)
   Genes: Acinetobacter_baumannii_6014059__.RAST.CDS.32